One subsystem of Path2Models BMID000000140941, a genome-scale metabolic model of Clostridium tetani (strain Massachusetts / E88): 3 reactions and 4 genes.
The model assigns no subsystems; reactions are grouped by the KEGG pathway of their KEGG reaction, so a group may be only a fragment of its pathway. Arrows are two-way because the pipeline did not curate directions.

1. ATP:D-glucose 6-phosphotransferase, EC 2.7.1.1, 2.7.1.2
   H(+) + beta-D-glucose 6-phosphate(2-) + ADP ⇌ ATP + D-glucopyranose  (intracellular)
   Genes: CTC_RS01110 [CTC00230]
   KEGG R00299

2. alpha-D-Glucose 1-phosphate 1,6-phosphomutase, EC 5.4.2.2, 5.4.2.5
   beta-D-glucose 6-phosphate(2-) ⇌ alpha-D-glucose 1-phosphate(2-)  (intracellular)
   Genes: CTC_RS02325 [CTC00454]
   KEGG R08639

3. myo-Inositol:NAD+ 2-oxidoreductase, EC 1.1.1.18
   H(+) + NADH(2-) + 2,4,6/3,5-pentahydroxycyclohexanone ⇌ myo-inositol + NAD(+)  (intracellular)
   Genes: iolG [CTC00511] or CTC_RS02570 [CTC00513]
   KEGG R01183

Genes: CTC_RS01110, CTC_RS02325, iolG, CTC_RS02570

Subsystem: Streptomycin biosynthesis